# Biosynthesis of nucleotide sugars - Arthrobacter sp. ZXY-2
KEGG pathway arx01250
Organism: Arthrobacter sp. ZXY-2 (Prokaryotes > Bacteria > Actinomycetota > Arthrobacter)
The steps and any description are KEGG's general ones. This genome's genes are matched to them by orthology.
Class: Pathway map

[UDP-MurNAc biosynthesis, Fru-6P => UDP-MurNAc (module M00995, complete in this genome)]
1. D-Fructose 6-phosphate => D-Glucosamine 6-phosphate. L-Glutamine + D-Fructose 6-phosphate <=> L-Glutamate + D-Glucosamine 6-phosphate (R00768, EC 2.6.1.16). Catalysed by glutamine---fructose-6-phosphate transaminase (isomerizing): glmS (ARZXY2_170), glmS (ARZXY2_779).
2. D-Glucosamine 6-phosphate => alpha-D-Glucosamine 1-phosphate. alpha-D-Glucosamine 1-phosphate <=> D-Glucosamine 6-phosphate (R02060, EC 5.4.2.10). Catalysed by phosphoglucosamine mutase: glmM (ARZXY2_776).
3. alpha-D-Glucosamine 1-phosphate => N-Acetyl-alpha-D-glucosamine 1-phosphate. Acetyl-CoA + alpha-D-Glucosamine 1-phosphate <=> CoA + N-Acetyl-alpha-D-glucosamine 1-phosphate (R05332, EC 2.3.1.157). Catalysed by bifunctional UDP-N-acetylglucosamine pyrophosphorylase / glucosamine-1-phosphate N-acetyltransferase: glmU (ARZXY2_2680).
4. N-Acetyl-alpha-D-glucosamine 1-phosphate => UDP-N-acetyl-alpha-D-glucosamine. UTP + N-Acetyl-alpha-D-glucosamine 1-phosphate <=> Diphosphate + UDP-N-acetyl-alpha-D-glucosamine (R00416, EC 2.7.7.23). Catalysed by bifunctional UDP-N-acetylglucosamine pyrophosphorylase / glucosamine-1-phosphate N-acetyltransferase: glmU.
5. UDP-N-acetyl-alpha-D-glucosamine => UDP-N-acetyl-3-(1-carboxyvinyl)-D-glucosamine. Phosphoenolpyruvate + UDP-N-acetyl-alpha-D-glucosamine <=> UDP-N-acetyl-3-(1-carboxyvinyl)-D-glucosamine + Orthophosphate (R00660, EC 2.5.1.7). Catalysed by UDP-N-acetylglucosamine 1-carboxyvinyltransferase: murA (ARZXY2_1198), murA (ARZXY2_87).
6. UDP-N-acetyl-3-(1-carboxyvinyl)-D-glucosamine => UDP-N-acetylmuramate. UDP-N-acetylmuramate + NAD+ <=> UDP-N-acetyl-3-(1-carboxyvinyl)-D-glucosamine + NADH + H+ (R03191, EC 1.3.1.98). Catalysed by UDP-N-acetylmuramate dehydrogenase: murB (ARZXY2_677). Alternatively: UDP-N-acetylmuramate + NADP+ <=> UDP-N-acetyl-3-(1-carboxyvinyl)-D-glucosamine + NADPH + H+ (R03192, EC 1.3.1.98). Catalysed by UDP-N-acetylmuramate dehydrogenase: murB.

[UDP-Glc biosynthesis, Glc => UDP-Glc (module M00549, complete in this genome)]
1. alpha-D-Glucose => alpha-D-Glucose 6-phosphate. ATP + alpha-D-Glucose <=> ADP + alpha-D-Glucose 6-phosphate (R01786, EC 2.7.1.2). Catalysed by glucokinase: ARZXY2_2297, ARZXY2_2574, ARZXY2_3185. Alternatively: Polyphosphate + alpha-D-Glucose <=> Polyphosphate + alpha-D-Glucose 6-phosphate (R02189, EC 2.7.1.63). Catalysed by polyphosphate glucokinase: ppgK (ARZXY2_2256).
2. alpha-D-Glucose 6-phosphate => D-Glucose 1-phosphate. D-Glucose 1-phosphate <=> alpha-D-Glucose 6-phosphate (R00959, EC 5.4.2.2). Catalysed by phosphoglucomutase: pgm (ARZXY2_3818).
3. D-Glucose 1-phosphate => UDP-glucose. UTP + D-Glucose 1-phosphate <=> Diphosphate + UDP-glucose (R00289, EC 2.7.7.9). Catalysed by UTP--glucose-1-phosphate uridylyltransferase: galF (ARZXY2_511), galF (ARZXY2_824).

[dTDP-L-Rha biosynthesis, Glc-1P => dTDP-L-Rha (module M00793, complete in this genome)]
1. D-Glucose 1-phosphate => dTDP-glucose. dTTP + D-Glucose 1-phosphate <=> Diphosphate + dTDP-glucose (R02328, EC 2.7.7.24). Catalysed by glucose-1-phosphate thymidylyltransferase: rffH (ARZXY2_1814).
2. dTDP-glucose => dTDP-4-oxo-6-deoxy-D-glucose. dTDP-glucose <=> dTDP-4-oxo-6-deoxy-D-glucose + H2O (R06513, EC 4.2.1.46). Catalysed by dTDP-glucose 4,6-dehydratase: rffG (ARZXY2_1815).
3. dTDP-4-oxo-6-deoxy-D-glucose <=> dTDP-4-dehydro-beta-L-rhamnose (R06514, EC 5.1.3.13). Catalysed by dTDP-4-dehydrorhamnose 3,5-epimerase/reductase: rfbD (ARZXY2_1816).
4. dTDP-4-dehydro-beta-L-rhamnose => dTDP-L-rhamnose. dTDP-L-rhamnose + NADP+ <=> dTDP-4-dehydro-beta-L-rhamnose + NADPH + H+ (R02777, EC 1.1.1.133). Catalysed by dTDP-4-dehydrorhamnose 3,5-epimerase/reductase: rfbD.

[GDP-Man biosynthesis, Fru-6P => GDP-Man (module M01000, complete in this genome)]
1. D-Fructose 6-phosphate <=> D-Mannose 6-phosphate. D-Mannose 6-phosphate <=> D-Fructose 6-phosphate (R00772, EC 5.3.1.8). Catalysed by mannose-6-phosphate isomerase: manA (ARZXY2_2713), manA (ARZXY2_4759), manA (ARZXY2_4772).
2. D-Mannose 6-phosphate <=> D-Mannose 1-phosphate (R01818, EC 5.4.2.8). Catalysed by phosphomannomutase: manB (ARZXY2_2111), manB (ARZXY2_2638), manB (ARZXY2_3170).
3. D-Mannose 1-phosphate => GDP-mannose. GTP + D-Mannose 1-phosphate <=> Diphosphate + GDP-mannose (R00885, EC 2.7.7.13). Catalysed by mannose-1-phosphate guanylyltransferase: manC (ARZXY2_2768).

[UDP-Gal biosynthesis, Gal => UDP-Gal (module M00554, complete in this genome)]
1. alpha-D-Galactose => alpha-D-Galactose 1-phosphate. ATP + alpha-D-Galactose <=> ADP + alpha-D-Galactose 1-phosphate (R01092, EC 2.7.1.6). Catalysed by galactokinase: galK (ARZXY2_2735).
2. alpha-D-Galactose 1-phosphate => UDP-alpha-D-galactose. UDP-glucose + alpha-D-Galactose 1-phosphate <=> D-Glucose 1-phosphate + UDP-alpha-D-galactose (R00955, EC 2.7.7.12). Catalysed by UDPglucose--hexose-1-phosphate uridylyltransferase: galT (ARZXY2_2734).

[GDP-L-Fuc biosynthesis, GDP-Man => GDP-L-Fuc (module M01016, complete in this genome)]
1. GDP-mannose => GDP-4-dehydro-6-deoxy-D-mannose. GDP-mannose <=> GDP-4-dehydro-6-deoxy-D-mannose + H2O (R00888, EC 4.2.1.47). Catalysed by GDPmannose 4,6-dehydratase: gmd (ARZXY2_521).
2. GDP-4-dehydro-6-deoxy-D-mannose => GDP-L-fucose. GDP-L-fucose + NADP+ <=> GDP-4-dehydro-6-deoxy-D-mannose + NADPH + H+ (R05692, EC 1.1.1.271). Catalysed by GDP-L-fucose synthase: fcl (ARZXY2_520).

[UDP-ManNAcA biosynthesis, UDP-GlcNAc => UDP-ManNAcA (module M01014, complete in this genome)]
1. UDP-N-acetyl-alpha-D-glucosamine <=> UDP-N-acetyl-D-mannosamine (R00420, EC 5.1.3.14). Catalysed by UDP-N-acetylglucosamine 2-epimerase (non-hydrolysing): wecB (ARZXY2_552).
2. UDP-N-acetyl-D-mannosamine => UDP-N-acetyl-D-mannosaminouronate. UDP-N-acetyl-D-mannosamine + 2 NAD+ + H2O <=> UDP-N-acetyl-D-mannosaminouronate + 2 NADH + 2 H+ (R03317, EC 1.1.1.336). Catalysed by UDP-N-acetyl-D-mannosaminuronic acid dehydrogenase: wecC (ARZXY2_545).

[UDP-Galf biosynthesis, UDP-Glc => UDP-Galf (module M01004, complete in this genome)]
1. UDP-glucose <=> UDP-alpha-D-galactose (R00291, EC 5.1.3.2). Catalysed by UDP-glucose 4-epimerase: galE (ARZXY2_1828), ARZXY2_3793, galE (ARZXY2_891).
2. UDP-alpha-D-galactose <=> UDP-alpha-D-galactofuranose (R00505, EC 5.4.99.9). Catalysed by UDP-galactopyranose mutase: glf (ARZXY2_1013).

[ADP-LDmanHep biosynthesis, sedoheptulose-7P => ADP-LDmanHep (module M00064, partly present)]
1. Sedoheptulose 7-phosphate <=> D-glycero-beta-D-manno-Heptose 7-phosphate (R05645, EC 5.3.1.28). Catalysed by D-sedoheptulose 7-phosphate isomerase: ARZXY2_2907, gmhA (ARZXY2_3798).
2. D-glycero-beta-D-manno-Heptose 7-phosphate => D-glycero-beta-D-manno-Heptose 1,7-bisphosphate. ATP + D-glycero-beta-D-manno-Heptose 7-phosphate <=> ADP + D-glycero-beta-D-manno-Heptose 1,7-bisphosphate (R05646, EC 2.7.1.167). Catalysed by D-beta-D-heptose 7-phosphate kinase / D-beta-D-heptose 1-phosphate adenosyltransferase: ARZXY2_3794, ARZXY2_3797.
3. D-glycero-beta-D-manno-Heptose 1,7-bisphosphate => D-glycero-beta-D-manno-Heptose 1-phosphate. D-glycero-beta-D-manno-Heptose 1,7-bisphosphate + H2O <=> D-glycero-beta-D-manno-Heptose 1-phosphate + Orthophosphate (R05647, EC 3.1.3.82). Catalysed by D-glycero-D-manno-heptose 1,7-bisphosphate phosphatase: ARZXY2_3802.
4. D-glycero-beta-D-manno-Heptose 1-phosphate => ADP-D-glycero-beta-D-manno-heptose. ATP + D-glycero-beta-D-manno-Heptose 1-phosphate <=> Diphosphate + ADP-D-glycero-beta-D-manno-heptose (R05644, EC 2.7.7.70). Catalysed by D-beta-D-heptose 7-phosphate kinase / D-beta-D-heptose 1-phosphate adenosyltransferase: ARZXY2_3794, ARZXY2_3797.
5. ADP-D-glycero-beta-D-manno-heptose => ADP-L-glycero-beta-D-manno-heptose. Reaction R05176. No gene is listed for this step.

[GDP-DDmanHep biosynthesis, sedoheptulose-7P => GDP-DDmanHep (module M01028, partly present)]
1. Sedoheptulose 7-phosphate <=> D-glycero-alpha-D-manno-Heptose 7-phosphate (R09769, EC 5.3.1.28). Catalysed by D-sedoheptulose 7-phosphate isomerase: ARZXY2_2907, gmhA.
2. D-glycero-alpha-D-manno-Heptose 7-phosphate => D-glycero-alpha-D-manno-Heptose 1,7-bisphosphate. Reaction R09770. No gene is listed for this step.
3. D-glycero-alpha-D-manno-Heptose 1,7-bisphosphate => D-glycero-alpha-D-manno-Heptose 1-phosphate. D-glycero-alpha-D-manno-Heptose 1,7-bisphosphate + H2O <=> D-glycero-alpha-D-manno-Heptose 1-phosphate + Orthophosphate (R09771, EC 3.1.3.83). Catalysed by D-glycero-D-manno-heptose 1,7-bisphosphate phosphatase: ARZXY2_3802.
4. D-glycero-alpha-D-manno-Heptose 1-phosphate => GDP-D-glycero-alpha-D-manno-heptose. Reaction R09772. No gene is listed for this step.

[Further reactions]
* UDP-N-acetyl-2-amino-2-deoxy-D-glucuronate => UDP-2-acetamido-2-deoxy-alpha-D-ribo-hex-3-uluronate. UDP-N-acetyl-2-amino-2-deoxy-D-glucuronate + NAD+ <=> UDP-2-acetamido-2-deoxy-alpha-D-ribo-hex-3-uluronate + NADH + H+ (R10140, EC 1.1.1.335). Catalysed by UDP-N-acetyl-2-amino-2-deoxyglucuronate dehydrogenase: ARZXY2_3410.
* UDP-2-acetamido-3-amino-2,3-dideoxy-alpha-D-glucuronate => UDP-2,3-diacetamido-2,3-dideoxy-alpha-D-glucuronate. Acetyl-CoA + UDP-2-acetamido-3-amino-2,3-dideoxy-alpha-D-glucuronate <=> CoA + UDP-2,3-diacetamido-2,3-dideoxy-alpha-D-glucuronate (R10100, EC 2.3.1.201). Catalysed by UDP-2-acetamido-3-amino-2,3-dideoxy-glucuronate N-acetyltransferase: ARZXY2_1009.
* UDP-glucose => UDP-glucuronate. UDP-glucose + H2O + 2 NAD+ <=> UDP-glucuronate + 2 NADH + 2 H+ (R00286, EC 1.1.1.22). Catalysed by UDPglucose 6-dehydrogenase: ugd (ARZXY2_518).
* D-Glucose 1-phosphate => ADP-glucose. ATP + D-Glucose 1-phosphate <=> Diphosphate + ADP-glucose (R00948, EC 2.7.7.27). Catalysed by glucose-1-phosphate adenylyltransferase: glgC (ARZXY2_1843).
* alpha-D-Glucose 6-phosphate <=> D-Fructose 6-phosphate (R13199, EC 5.3.1.9). Catalysed by glucose-6-phosphate isomerase: pgi (ARZXY2_1883).
* UDP-L-arabinose <=> UDP-L-arabinofuranose (R09009, EC 5.4.99.9). Catalysed by UDP-galactopyranose mutase: glf.
* D-Fructose => D-Fructose 6-phosphate. ATP + D-Fructose <=> ADP + D-Fructose 6-phosphate (R00760, EC 2.7.1.4). Catalysed by fructokinase: scrK (ARZXY2_3506), scrK (ARZXY2_3840), ARZXY2_4155.

[Modules complete in this genome]
* UDP-Glc biosynthesis, Glc => UDP-Glc (M00549)
* UDP-Gal biosynthesis, Gal => UDP-Gal (M00554)
* dTDP-L-Rha biosynthesis, Glc-1P => dTDP-L-Rha (M00793)
* UDP-GlcNAc biosynthesis, prokaryotes, Fru-6P => UDP-GlcNAc (M00909)
* UDP-MurNAc biosynthesis, Fru-6P => UDP-MurNAc (M00995)
* GDP-L-Fuc biosynthesis, GDP-Man => GDP-L-Fuc (M01016)
* UDP-ManNAcA biosynthesis, UDP-GlcNAc => UDP-ManNAcA (M01014)
* UDP-Galf biosynthesis, UDP-Glc => UDP-Galf (M01004)
* GDP-Man biosynthesis, Fru-6P => GDP-Man (M01000)
